EMBL GEMs endosymbiont of Bathymodiolus septemdierum str Myojin knoll Myojin Knoll: Threonine and Lysine Metabolism
Organism: endosymbiont of Bathymodiolus septemdierum str Myojin knoll Myojin Knoll
10 reactions and 10 genes.
The model file names no subsystems; reactions are grouped by the subsystem or pathway that their identifiers have in BiGG, VMH, KEGG or MetaCyc, so a group may be only a fragment of its pathway.

reaction | equation | compartment | EC | gene rule | PMID
ASAD: Aspartate-semialdehyde dehydrogenase | L-Aspartate 4-semialdehyde + NADP+ + Phosphate <=> 4-Phospho-L-aspartate + H+ + NADPH | cytosol | 1.2.1.11 | WP_066042726.1 | -
ASPK: Aspartate kinase | L-Aspartate + ATP <=> 4-Phospho-L-aspartate + ADP | cytosol | 2.7.2.4 | WP_066044475.1 | -
ATHRDHr: L-allo-threonine dehydrogenase | L-Allo-threonine + NADP+ <=> L-2-Amino-3-oxobutanoate + H+ + NADPH | cytosol | 1.1.1.381 | WP_066044264.1 | -
DHDPS: Dihydrodipicolinate synthase | L-Aspartate 4-semialdehyde + Pyruvate => 2,3-Dihydrodipicolinate + H+ + 2 H2O | cytosol | - | WP_066043331.1 | -
DHDPRy: Dihydrodipicolinate reductase (NADPH) | 2,3-Dihydrodipicolinate + H+ + NADPH => NADP+ + 2,3,4,5-Tetrahydrodipicolinate | cytosol | 1.3.1.26 | WP_066045168.1 | -
THDPS: Tetrahydrodipicolinate succinylase | H2O + Succinyl-CoA + 2,3,4,5-Tetrahydrodipicolinate => CoA + N-Succinyl-2-L-amino-6-oxoheptanedioate | cytosol | 2.3.1.117 | WP_066042517.1 | -
SDPDS: Succinyl-diaminopimelate desuccinylase | H2O + N-Succinyl-LL-2,6-diaminoheptanedioate => LL-2,6-Diaminoheptanedioate + Succinate | cytosol | 3.5.1.18 | WP_066043291.1 | -
DAPE: Diaminopimelate epimerase | LL-2,6-Diaminoheptanedioate <=> Meso-2,6-Diaminoheptanedioate | cytosol | 5.1.1.7 | WP_083503023.1 | -
DAPDC: Diaminopimelate decarboxylase | Meso-2,6-Diaminoheptanedioate + H+ => CO2 + L-Lysine | cytosol | 4.1.1.20 | WP_083503001.1 | -
THRS: Threonine synthase | H2O + O-Phospho-L-homoserine => Phosphate + L-Threonine | cytosol | 4.2.3.1 | WP_066045016.1 | -

Genes: WP_066042726.1, WP_066044475.1, WP_066044264.1, WP_083503001.1, WP_083503023.1, WP_066045168.1, WP_066043331.1, WP_066043291.1, WP_066042517.1, WP_066045016.1